Cardiolipin Biosynthesis CL(10:0/i-20:0/i-22:0/23:0) (SMP0182346)

Organism: Homo sapiens
Category: Metabolite Pathway / Metabolic

Summary:
Cardiolipin (CL) is an important component of the inner mitochondrial membrane where it constitutes about 20% of the total lipid composition. It is essential for the optimal function of numerous enzymes that are involved in mitochondrial energy metabolism (Wikipedia). Cardiolipin biosynthesis occurs mainly in the mitochondria, but there also exists an alternative synthesis route for CDP-diacylglycerol that takes place in the endoplasmic reticulum. This second route may supplement this pathway. All membrane-localized enzymes are coloured dark green in the image. First, dihydroxyacetone phosphate (or glycerone phosphate) from glycolysis is used by the cytosolic enzyme glycerol-3-phosphate dehydrogenase [NAD(+)] to synthesize sn-glycerol 3-phosphate. Second, the mitochondrial outer membrane enzyme glycerol-3-phosphate acyltransferase esterifies an acyl-group to the sn-1 position of sn-glycerol 3-phosphate to form 1-acyl-sn-glycerol 3-phosphate (lysophosphatidic acid or LPA). Third, the enzyme 1-acyl-sn-glycerol-3-phosphate acyltransferase converts LPA into phosphatidic acid (PA or 1,2-diacyl-sn-glycerol 3-phosphate) by esterifying an acyl-group to the sn-2 position of the glycerol backbone. PA is then transferred to the inner mitochondrial membrane to continue cardiolipin synthesis. Fourth, magnesium-dependent phosphatidate cytidylyltransferase catalyzes the conversion of PA into CDP-diacylglycerol. Fifth, CDP-diacylglycerol--glycerol-3-phosphate 3-phosphatidyltransferase synthesizes phosphatidylglycerophosphate (PGP). Sixth, phosphatidylglycerophosphatase and protein-tyrosine phosphatase dephosphorylates PGP to form phosphatidylglycerol (PG). Last, cardiolipin synthase catalyzes the synthesis of cardiolipin by transferring a phosphatidyl group from a second CDP-diacylglycerol to PG. It requires a divalent metal cation cofactor.

References:
PMID 16678169, PMID 21173190, PMID 22409430, PMID 18238778, PMID 16460752, PMID 24549054, PMID 7772607, PMID 14702039, PMID 17974005